1896971.0 (lanl/friendlyNets): Methane metabolism
Organism: Azospirillum sp. 47_25
3 reactions and 2 genes.
The model file names no subsystems; reactions are grouped by the subsystem or pathway that their identifiers have in BiGG, VMH, KEGG or MetaCyc, so a group may be only a fragment of its pathway.

1. ATP:D-fructose-6-phosphate 1-phosphotransferase (rxn00545_c0), EC 2.7.1.11
   D-fructose-6-phosphate + ATP → D-fructose-1,6-bisphosphate + ADP + H+  (cytosol)
   Genes: OLA80687.1

2. D-fructose-1,6-bisphosphate D-glyceraldehyde-3-phosphate-lyase (glycerone-phosphate-forming) (rxn00786_c0), EC 4.1.2.13
   D-fructose-1,6-bisphosphate ⇌ Glycerone-phosphate + Glyceraldehyde3-phosphate  (cytosol)
   Genes: OLA79422.1

3. S-(hydroxymethyl)glutathione synthase (rxn04791_c0), EC 4.4.1.22
   Formaldehyde + GSH ⇌ S-(Hydroxymethyl)glutathione  (cytosol)

Genes: OLA80687.1, OLA79422.1